One subsystem of Model Exported from COBRA Toolbox (hongzhonglu/yeast_GEM_multi_omics_analysis), a genome-scale metabolic model of Saccharomyces cerevisiae S288C: 28 reactions and 15 genes.

reaction | equation | compartment | EC | gene rule | PMID
acyl-CoA:sterol acyltransferase (oleoyl-CoA:episterol), ER membrane | oleoyl-CoA + episterol ⇌ CoA + episteryl oleate | cytoplasm | - | ARE1 [YCR048W] | -
acyl-CoA:sterol acyltransferase (oleoyl-CoA:ergosterol), ER membrane | oleoyl-CoA + ergosterol → CoA + ergosteryl oleate | cytoplasm | - | ARE1 [YCR048W] or ARE2 [YNR019W] | -
acyl-CoA:sterol acyltransferase (oleoyl-CoA:fecosterol), ER membrane | oleoyl-CoA + fecosterol ⇌ CoA + fecosteryl oleate | cytoplasm | - | ARE1 [YCR048W] | -
acyl-CoA:sterol acyltransferase (oleoyl-CoA:lanosterol), ER membrane | oleoyl-CoA + lanosterol → CoA + lanosteryl oleate | cytoplasm | - | ARE1 [YCR048W] | -
acyl-CoA:sterol acyltransferase (oleoyl-CoA:zymosterol), ER membrane | oleoyl-CoA + zymosterol ⇌ CoA + zymosteryl oleate | cytoplasm | - | ARE1 [YCR048W] | -
acyl-CoA:sterol acyltransferase (palmitoleoyl-CoA:episterol), ER membrane | palmitoleoyl-CoA(4-) + episterol ⇌ CoA + episteryl palmitoleate | cytoplasm | - | ARE1 [YCR048W] | -
acyl-CoA:sterol acyltransferase (palmitoleoyl-CoA:ergosterol), ER membrane | palmitoleoyl-CoA(4-) + ergosterol ⇌ CoA + ergosteryl palmitoleate | cytoplasm | - | ARE1 [YCR048W] or ARE2 [YNR019W] | -
acyl-CoA:sterol acyltransferase (palmitoleoyl-CoA:fecosterol), ER membrane | palmitoleoyl-CoA(4-) + fecosterol ⇌ CoA + fecosteryl palmitoleate | cytoplasm | - | ARE1 [YCR048W] | -
acyl-CoA:sterol acyltransferase (palmitoleoyl-CoA:lanosterol), ER membrane | palmitoleoyl-CoA(4-) + lanosterol ⇌ CoA + lanosteryl palmitoleate | cytoplasm | - | ARE1 [YCR048W] | -
acyl-CoA:sterol acyltransferase (palmitoleoyl-CoA:zymosterol), ER membrane | palmitoleoyl-CoA(4-) + zymosterol ⇌ CoA + zymosteryl palmitoleate | cytoplasm | - | ARE1 [YCR048W] | -
C-s24 sterol reductase | ergosta-5,7,22,24(28)-tetraen-3beta-ol + H+ + NADPH → ergosterol + NADP(+) | cytoplasm | - | ERG4 [YGL012W] | -
lanosterol synthase | (S)-2,3-epoxysqualene → lanosterol | cytoplasm | - | ERG7 [YHR072W] | -
cytochrome P450 lanosterol 14-alpha-demethylase (NADP) | 2 H+ + lanosterol + 3 NADPH + 3 oxygen → 4,4-dimethyl-5alpha-cholesta-8,14,24-trien-3beta-ol + formate + 4 H2O + 3 NADP(+) | cytoplasm | - | ERG11 [YHR007C] and NCP1 [YHR042W] | -
C-14 sterol reductase | 4,4-dimethyl-5alpha-cholesta-8,14,24-trien-3beta-ol + H+ + NADPH → 14-demethyllanosterol + NADP(+) | cytoplasm | - | ERG24 [YNL280C] | -
C-4 sterol methyl oxidase (4,4-dimethylzymosterol) | 14-demethyllanosterol + 5 H+ + 3 oxygen + 6 Ferrocytochrome b5 → 4beta-methylzymosterol-4alpha-carboxylic acid + 4 H2O + 6 Ferricytochrome b5 | cytoplasm | - | ERG25 [YGR060W] | -
C-3 sterol dehydrogenase (4-methylzymosterol) | 4beta-methylzymosterol-4alpha-carboxylic acid + NAD → 3-dehydro-4-methylzymosterol + CO2 + NADH | cytoplasm | - | ERG26 [YGL001C] | -
C-3 sterol keto reductase (4-methylzymosterol) | 3-dehydro-4-methylzymosterol + H+ + NADPH → 4alpha-methylzymosterol + NADP(+) | cytoplasm | - | ERG27 [YLR100W] | -
C-4 methyl sterol oxidase | 4alpha-methylzymosterol + H+ + NADPH + oxygen → H2O + NADP(+) + zymosterol intermediate 1a | cytoplasm | - | ERG25 [YGR060W] | -
C-3 sterol dehydrogenase | NADP(+) + zymosterol intermediate 1c → CO2 + NADPH + zymosterol intermediate 2 | cytoplasm | - | ERG26 [YGL001C] | -
C-3 sterol keto reductase (zymosterol) | H+ + NADPH + zymosterol intermediate 2 → NADP(+) + zymosterol | cytoplasm | - | ERG27 [YLR100W] | -
cholestenol delta-isomerase, lumped reaction | oxygen + S-adenosyl-L-methionine + zymosterol → ergosta-5,7,22,24(28)-tetraen-3beta-ol + H+ + 2 H2O + S-adenosyl-L-homocysteine | cytoplasm | - | - | -
C-4 methyl sterol oxidase | H+ + NADPH + oxygen + zymosterol intermediate 1a → 2 H2O + NADP(+) + zymosterol intermediate 1b | cytoplasm | - | ERG25 [YGR060W] | -
C-4 methyl sterol oxidase | NADPH + oxygen + zymosterol intermediate 1b → H2O + NADP(+) + zymosterol intermediate 1c | cytoplasm | - | ERG25 [YGR060W] | -
squalene epoxidase (NADP) | H+ + NADPH + oxygen + squalene → (S)-2,3-epoxysqualene + H2O + NADP(+) | cytoplasm | - | ERG1 [YGR175C] | -
squalene synthase | 2 farnesyl diphosphate + H+ + NADPH → 2 diphosphate + NADP(+) + squalene | cytoplasm | - | ERG9 [YHR190W] | -
UDP-glucose:ergosterol glucosyltransferase | ergosterol + UDP-D-glucose → ergosterol 3-beta-D-glucoside + H+ + UDP | cytoplasm | - | ATG26 [YLR189C] | -
ergosteryl ester hydrolase (16:1), lipid particle | ergosteryl palmitoleate + H2O → ergosterol + H+ + palmitoleate | cytoplasm | - | TGL1 [YKL140W] or YEH1 [YLL012W] | -
ergosteryl ester hydrolase (18:1), lipid particle | H2O + ergosteryl oleate → ergosterol + H+ + oleate | cytoplasm | - | TGL1 [YKL140W] or YEH1 [YLL012W] | -

Subsystem: Steroid biosynthesis